L-arginine degradation X (arginine monooxygenase pathway) in an organism or community that the file does not name
Subsystem of GCA_010120595.1 (dienerlab/2026_strain_course), a genome-scale metabolic model of an organism or community that the file does not name. It holds 7 reactions and 1 gene.

1. Acetamide amidohydrolase, EC 3.5.1.4
   H2O + Acetamide → NH3 + Acetate  (cytosol)
   Genes: CP038020_1_2197
   KEGG R00321; MetaNetX MNXR95815

2. 2-phenylacetamide amidohydrolase, EC 3.5.1.4
   H2O + H+ + 2-Phenylacetamide → NH3 + PACT  (cytosol)
   Genes: CP038020_1_2197
   KEGG R02540; MetaNetX MNXR95813

3. Indole-3-acetamide amidohydrolase, EC 3.5.1.4
   H2O + Indole-3-acetamide → NH3 + Indoleacetate  (cytosol)
   Genes: CP038020_1_2197
   KEGG R03096; MetaNetX MNXR95814

4. 4-Guanidinobutanamide amidohydrolase, EC 3.5.1.4
   H2O + 4-Guanidinobutanamide → NH3 + 4-Guanidinobutanoate  (cytosol)
   Genes: CP038020_1_2197
   KEGG R03180; MetaNetX MNXR95812

5. AMID5, EC 3.5.1.4
   H2O + Acrylamide → NH3 + Acrylate  (cytosol)
   Genes: CP038020_1_2197
   KEGG R05551; MetaNetX MNXR95816

6. Acylamide aminohydrolase, EC 3.5.1.4
   H2O + Benzamide → NH3 + Benzoate  (cytosol)
   Genes: CP038020_1_2197
   KEGG R05590; MetaNetX MNXR109702

7. Monocarboxylic acid amide amidohydrolase, EC 3.5.1.4
   H2O + Monocarboxylic acid amide → NH3 + Carboxylic acid  (cytosol)
   Genes: CP038020_1_2197
   KEGG R03909; MetaNetX MNXR108518